UTP and CTP de novo biosynthesis in an organism or community that the file does not name
Subsystem of azospira_genomic (mishakula-group/community_sampling), a genome-scale metabolic model of an organism or community that the file does not name. It holds 17 reactions and 4 genes.
The model file names no subsystems; reactions are grouped by the subsystem or pathway that their identifiers have in BiGG, VMH, KEGG or MetaCyc, so a group may be only a fragment of its pathway.

1. ATP:2'-deoxy-5-hydroxymethylcytidine-5'-diphosphate phosphotransferase, EC 2.7.4.6
   ATP0 [oryzae_c] + 2'-Deoxy-5-hydroxymethylcytidine-5'-diphosphate0 [oryzae_c] + 0.01 oryzae_rxn00107_oryzae_c0_oryzae_c upper bound [fraction_reaction] <=> ADP0 [oryzae_c] + 2'-Deoxy-5-hydroxymethylcytidine-5'-triphosphate0 [oryzae_c] + 0.01 oryzae_rxn00107_oryzae_c0_oryzae_c lower bound [fraction_reaction]
   Genes: oryzae_NC_016616_1_3369035_3368616

2. ATP:UDP phosphotransferase, EC 2.7.4.6
   ATP0 [oryzae_c] + UDP0 [oryzae_c] + 0.01 oryzae_NDPK2_oryzae_c upper bound [fraction_reaction] <=> ADP0 [oryzae_c] + UTP0 [oryzae_c] + 0.01 oryzae_NDPK2_oryzae_c lower bound [fraction_reaction]
   Genes: oryzae_NC_016616_1_3369035_3368616

3. ATP:UMP phosphotransferase, EC 2.7.4.22, 2.7.4.14, 2.7.4.5
   H+0 [oryzae_c] + ATP0 [oryzae_c] + UMP0 [oryzae_c] + 0.01 oryzae_UMPK_oryzae_c upper bound [fraction_reaction] <=> ADP0 [oryzae_c] + UDP0 [oryzae_c] + 0.01 oryzae_UMPK_oryzae_c lower bound [fraction_reaction]
   Genes: oryzae_NC_016616_1_2054590_2055219 or oryzae_NC_016616_1_2844771_2844067

4. ATP:GDP phosphotransferase, EC 2.7.4.6
   ATP0 [oryzae_c] + GDP0 [oryzae_c] + 0.01 oryzae_ATGDm_oryzae_c upper bound [fraction_reaction] <=> ADP0 [oryzae_c] + GTP0 [oryzae_c] + 0.01 oryzae_ATGDm_oryzae_c lower bound [fraction_reaction]
   Genes: oryzae_NC_016616_1_3369035_3368616

5. ATP:nucleoside-diphosphate phosphotransferase, EC 2.7.4.6
   ATP0 [oryzae_c] + NDP0 [oryzae_c] + 0.01 oryzae_rxn00238_oryzae_c0_oryzae_c upper bound [fraction_reaction] <=> ADP0 [oryzae_c] + NTP0 [oryzae_c] + 0.01 oryzae_rxn00238_oryzae_c0_oryzae_c lower bound [fraction_reaction]
   Genes: oryzae_NC_016616_1_3369035_3368616

6. ATP:CDP phosphotransferase, EC 2.7.4.6
   ATP0 [oryzae_c] + CDP0 [oryzae_c] + 0.01 oryzae_NDPK3_oryzae_c upper bound [fraction_reaction] <=> ADP0 [oryzae_c] + CTP0 [oryzae_c] + 0.01 oryzae_NDPK3_oryzae_c lower bound [fraction_reaction]
   Genes: oryzae_NC_016616_1_3369035_3368616

7. ATP:IDP phosphotransferase, EC 2.7.4.6
   ATP0 [oryzae_c] + IDP0 [oryzae_c] + 0.01 oryzae_NDPK9_oryzae_c upper bound [fraction_reaction] <=> ADP0 [oryzae_c] + ITP0 [oryzae_c] + 0.01 oryzae_NDPK9_oryzae_c lower bound [fraction_reaction]
   Genes: oryzae_NC_016616_1_3369035_3368616

8. ATP:dADP phosphotransferase, EC 2.7.4.6
   ATP0 [oryzae_c] + dADP0 [oryzae_c] + 0.01 oryzae_NDPK8_oryzae_c upper bound [fraction_reaction] <=> ADP0 [oryzae_c] + dATP0 [oryzae_c] + 0.01 oryzae_NDPK8_oryzae_c lower bound [fraction_reaction]
   Genes: oryzae_NC_016616_1_3369035_3368616

9. ATP:dCMP phosphotransferase, EC 2.7.4.22, 2.7.4.14, 2.7.4.5
   H+0 [oryzae_c] + ATP0 [oryzae_c] + dCMP0 [oryzae_c] + 0.01 oryzae_CYTK2_oryzae_c upper bound [fraction_reaction] <=> ADP0 [oryzae_c] + dCDP0 [oryzae_c] + 0.01 oryzae_CYTK2_oryzae_c lower bound [fraction_reaction]
   Genes: oryzae_NC_016616_1_2054590_2055219 or oryzae_NC_016616_1_2844771_2844067

10. ATP:dGDP phosphotransferase, EC 2.7.4.6
   ATP0 [oryzae_c] + dGDP0 [oryzae_c] + 0.01 oryzae_ATDGDm_oryzae_c upper bound [fraction_reaction] <=> ADP0 [oryzae_c] + dGTP0 [oryzae_c] + 0.01 oryzae_ATDGDm_oryzae_c lower bound [fraction_reaction]
   Genes: oryzae_NC_016616_1_3369035_3368616

11. ATP:dTDP phosphotransferase, EC 2.7.4.6
   ATP0 [oryzae_c] + dTDP0 [oryzae_c] + 0.01 oryzae_NDPK4_oryzae_c upper bound [fraction_reaction] <=> ADP0 [oryzae_c] + TTP0 [oryzae_c] + 0.01 oryzae_NDPK4_oryzae_c lower bound [fraction_reaction]
   Genes: oryzae_NC_016616_1_3369035_3368616

12. ATP:dCDP phosphotransferase, EC 2.7.4.6
   ATP0 [oryzae_c] + dCDP0 [oryzae_c] + 0.01 oryzae_NDPK7_oryzae_c upper bound [fraction_reaction] <=> ADP0 [oryzae_c] + dCTP0 [oryzae_c] + 0.01 oryzae_NDPK7_oryzae_c lower bound [fraction_reaction]
   Genes: oryzae_NC_016616_1_3369035_3368616

13. ATP:dUDP phosphotransferase, EC 2.7.4.6
   ATP0 [oryzae_c] + dUDP0 [oryzae_c] + 0.01 oryzae_NDPK6_oryzae_c upper bound [fraction_reaction] <=> ADP0 [oryzae_c] + dUTP0 [oryzae_c] + 0.01 oryzae_NDPK6_oryzae_c lower bound [fraction_reaction]
   Genes: oryzae_NC_016616_1_3369035_3368616

14. ATP:dIDP phosphotransferase, EC 2.7.4.6
   ATP0 [oryzae_c] + dIDP0 [oryzae_c] + 0.01 oryzae_NDPK10_oryzae_c upper bound [fraction_reaction] <=> ADP0 [oryzae_c] + dITP0 [oryzae_c] + 0.01 oryzae_NDPK10_oryzae_c lower bound [fraction_reaction]
   Genes: oryzae_NC_016616_1_3369035_3368616

15. UTP:ammonia ligase (ADP-forming), EC 6.3.4.2
   NH30 [oryzae_c] + ATP0 [oryzae_c] + UTP0 [oryzae_c] + 0.01 oryzae_CTPS1_oryzae_c upper bound [fraction_reaction] => Phosphate0 [oryzae_c] + 2 H+0 [oryzae_c] + ADP0 [oryzae_c] + CTP0 [oryzae_c]
   Genes: oryzae_NC_016616_1_2468731_2470359

16. ATP:CMP phosphotransferase, EC 2.7.4.22, 2.7.4.14, 2.7.4.5
   H+0 [oryzae_c] + ATP0 [oryzae_c] + CMP0 [oryzae_c] + 0.01 oryzae_CYTK1_oryzae_c upper bound [fraction_reaction] => ADP0 [oryzae_c] + CDP0 [oryzae_c]
   Genes: oryzae_NC_016616_1_2054590_2055219 or oryzae_NC_016616_1_2844771_2844067

17. UTP:L-glutamine amido-ligase (ADP-forming), EC 6.3.4.2
   H2O0 [oryzae_c] + ATP0 [oryzae_c] + L-Glutamine0 [oryzae_c] + UTP0 [oryzae_c] + 0.01 oryzae_CTPS2_oryzae_c upper bound [fraction_reaction] => Phosphate0 [oryzae_c] + 2 H+0 [oryzae_c] + ADP0 [oryzae_c] + L-Glutamate0 [oryzae_c] + CTP0 [oryzae_c]
   Genes: oryzae_NC_016616_1_2468731_2470359